4 hydroxyphenylacetate catabolism in an organism or community that the file does not name
Subsystem of SRR9219898.asm1 (Gibbons-Lab/2021_microbiome_course_data), a genome-scale metabolic model of an organism or community that the file does not name. It holds 9 reactions and 6 genes.
The model file names no subsystems; reactions are grouped by the subsystem or pathway that their identifiers have in BiGG, VMH, KEGG or MetaCyc, so a group may be only a fragment of its pathway.

1. 4 hydroxyphenylacetate 3 monooxygenase nadh, EC 1.14.14.9
   4 Hydroxyphenylacetic acid C8H8O3 + H+ + NADH + O2 -> 3-4-Dihydroxyphenylacetate + H2O + NAD+  (cytosol)
   Genes: k141_48_72

2. 3 4 dihydroxyphenylacetate 2 3 dioxygenase, EC 1.13.11.15
   3-4-Dihydroxyphenylacetate + O2 -> 2-Hydroxy-5-carboxymethylmuconate-Semialdehyde + H+  (cytosol)

3. 4 carboxy 2 hydroxymuconate 6 semialdehyde dehydrogenase, EC 1.1.1.312, 1.2.1.60
   2-Hydroxy-5-carboxymethylmuconate-Semialdehyde + H2O + NAD+ -> 5-Carboxymethyl-2-hydroxymuconate + 2 H+ + NADH  (cytosol)
   Genes: k141_108_75 or k141_40_32

4. 5 carboxymethyl 2 hydroxymuconate delta isomerase, EC 5.3.3.10
   5-Carboxymethyl-2-hydroxymuconate -> 5-Carboxy-2-oxohept-3-enedioate  (cytosol)

5. 5 carboxy 2 oxohept 3 enedioate decarboxylation
   5-Carboxy-2-oxohept-3-enedioate + H+ -> 2-Hydroxyhepta-2-4-dienedioate + CO2  (cytosol)
   Genes: k141_59_52

6. 2hh24dd hydratase
   2-Hydroxyhepta-2-4-dienedioate + H2O -> 4-Hydroxy-2-ketopimelate  (cytosol)
   Genes: k141_87_19

7. 4h2kpi Lyase, EC 4.1.2.52
   4-Hydroxy-2-ketopimelate -> Pyruvate + Succinic semialdehyde  (cytosol)
   Genes: k141_97_28

8. 4 hydroxyphenylacetate 3 monooxygenase nadh, EC 1.14.14.9
   4-Hydroxyphenylacetate + H+ + NADH + O2 -> 3-4-Dihydroxyphenylacetate + H2O + NAD+  (cytosol)
   Genes: k141_48_72

9. 3 4 dihydroxyphenylacetate 2 3 dioxygenase, EC 1.13.11.15
   3-4-Dihydroxyphenylacetate + O2 -> 2-Hydroxy-5-carboxymethylmuconate-Semialdehyde + H+  (cytosol)

Genes: k141_87_19, k141_97_28, k141_48_72, k141_108_75, k141_40_32, k141_59_52